abamodel (karthik1290/Metrec): ARG transport
Organism: Acinetobacter baumannii AYE
4 reactions.

reaction | equation | compartment | EC | gene rule | PMID
R806 | ATP → Orthophosphate + ADP + L-Arginine | cytoplasm or cytosol | - | - | -
R805 | External proton + L-Arginine ⇌ | cytoplasm or cytosol | - | - | -
R869 | L-Ornithine ⇌ L-Arginine | cytoplasm or cytosol | - | - | -
R807 | External proton → L-Arginine | cytoplasm or cytosol | - | - | -